Path2Models BMID000000141810: Toluene degradation
Organism: Vesicomyosocius okutanii subsp. Calyptogena okutanii (strain HA)
1 reaction and 1 gene.
The model assigns no subsystems; reactions are grouped by the KEGG pathway of their KEGG reaction, so a group may be only a fragment of its pathway. Arrows are two-way because the pipeline did not curate directions.

1. Toluene,NADPH:oxogen oxidoreductase (3-hydroxylating), EC 1.14.13.-
   H2O + 3-phenylphenol + NADP(+) ⇌ H(+) + dioxygen + NADPH + toluene  (intracellular)
   Genes: COSY_0673
   KEGG R03562